Sulfur metabolism in Bifidobacterium bifidum (strain S17)
Subsystem of Path2Models BMID000000140442, a genome-scale metabolic model of Bifidobacterium bifidum (strain S17). It holds 4 reactions and 4 genes.
The model assigns no subsystems; reactions are grouped by the KEGG pathway of their KEGG reaction, so a group may be only a fragment of its pathway. Arrows are two-way because the pipeline did not curate directions.

1. Succinyl-CoA:L-homoserine O-succinyltransferase (MNXR3051_i), EC 2.3.1.46
   CoA + O-succinyl-L-homoserinate(1-) ⇌ L-homoserine zwitterion + succinyl-CoA(5-)  (intracellular)
   Genes: BBIF_1595

2. O3-acetyl-L-serine:hydrogen-sulfide 2-amino-2-carboxyethyltransferase (MNXR30965_i), EC 2.5.1.47, 2.5.1.49, 2.5.1.65, 4.2.99.8
   acetate + L-cysteine zwitterion ⇌ O-acetyl-L-serine zwitterion + hydrogen sulfide  (intracellular)
   Genes: MetaCyc_GH1R_1363_MONOMER

3. acetyl-CoA:L-serine O-acetyltransferase (MNXR4808_i), EC 2.3.1.30
   CoA + O-acetyl-L-serine zwitterion ⇌ acetyl-CoA(4-) + L-serine  (intracellular)
   Genes: MetaCyc_GH1R_1334_MONOMER

4. O4-succinyl-L-homoserine:hydrogen sulfide S-(3-amino-3-carboxypropyl)transferase (MNXR32404_i), EC 2.5.1.-, 2.5.1.48, 4.2.99.9
   O-succinyl-L-homoserinate(1-) + hydrogen sulfide ⇌ homocysteine zwitterion + succinate(2-)  (intracellular)
   Genes: BBIF_1301